A KEGG organism pathway
Organism: Candidatus Carsonella ruddii HT (Prokaryotes > Bacteria > other Gammaproteobacteria > Carsonella)
Genes are placed on KEGG's reference pathway by orthology. The organism may not use every step.

Reactions
  L-Valine <=> 3-Methyl-2-oxobutanoic acid. L-Valine + 2-Oxoglutarate <=> 3-Methyl-2-oxobutanoic acid + L-Glutamate (R01214, EC 2.6.1.42). Catalysed by branched-chain amino acid aminotransferase: ilvE (A355_0203).
  Pyruvate => (S)-2-Acetolactate. (S)-2-Acetolactate + CO2 <=> 2 Pyruvate (R00226, EC 2.2.1.6). Catalysed by acetolactate synthase I/II/III large subunit: ilvI (A355_0155).
  (S)-2-Acetolactate => (R)-2,3-Dihydroxy-3-methylbutanoate. (R)-2,3-Dihydroxy-3-methylbutanoate + NADP+ <=> (S)-2-Acetolactate + NADPH + H+ (R04439, EC 1.1.1.86). Catalysed by ketol-acid reductoisomerase: ilvC (A355_0153).
  (R)-2,3-Dihydroxy-3-methylbutanoate => 3-Methyl-2-oxobutanoic acid. (R)-2,3-Dihydroxy-3-methylbutanoate <=> 3-Methyl-2-oxobutanoic acid + H2O (R04441, EC 4.2.1.9). Catalysed by dihydroxy-acid dehydratase: ilvD (A355_029).

This pathway is Pantothenate and CoA biosynthesis - Candidatus Carsonella ruddii HT.
KEGG pathway crt00770
Class: Metabolism > Metabolism of cofactors and vitamins
